AGORA2 Ruminococcus bicirculans ERR1022350: Exchange/demand reaction
Organism: Ruminococcus bicirculans ERR1022350
120 reactions and 105 genes.

- ATP + H2O -> ADP + H+ + phosphate in the cytosol. Demand for ATP, Cytosolic, no gene assigned.
- -> DNA replication in the cytosol. DNA replication, encoded by unknown genes and ERR1022350.contigs.RAST.CDS.2532 and ERR1022350.contigs.RAST.CDS.696 and ERR1022350.contigs.RAST.CDS.1859 and ERR1022350.contigs.RAST.CDS.1098 and (ERR1022350.contigs.RAST.CDS.1149 or ERR1022350.contigs.RAST.CDS.1086) and ERR1022350.contigs.RAST.CDS.2854 and unknown gene and ERR1022350.contigs.RAST.CDS.683 and ERR1022350.contigs.RAST.CDS.1096 and ERR1022350.contigs.RAST.CDS.2119 and ERR1022350.contigs.RAST.CDS.2526 and ERR1022350.contigs.RAST.CDS.2855 and ERR1022350.contigs.RAST.CDS.729 and unknown gene and ERR1022350.contigs.RAST.CDS.2534 and ERR1022350.contigs.RAST.CDS.1109 and (ERR1022350.contigs.RAST.CDS.581 or ERR1022350.contigs.RAST.CDS.2818 or ERR1022350.contigs.RAST.CDS.1972 or ERR1022350.contigs.RAST.CDS.580) and unknown gene and ERR1022350.contigs.RAST.CDS.1854 and ERR1022350.contigs.RAST.CDS.2528 and ERR1022350.contigs.RAST.CDS.771.
- -> Protein biosynthesis in the cytosol. Protein biosynthesis, encoded by ERR1022350.contigs.RAST.CDS.701 and ERR1022350.contigs.RAST.CDS.1476 and ERR1022350.contigs.RAST.CDS.1490 and ERR1022350.contigs.RAST.CDS.1468 and ERR1022350.contigs.RAST.CDS.1519 and ERR1022350.contigs.RAST.CDS.2535 and ERR1022350.contigs.RAST.CDS.2524 and ERR1022350.contigs.RAST.CDS.1984 and ERR1022350.contigs.RAST.CDS.1505 and ERR1022350.contigs.RAST.CDS.1469 and ERR1022350.contigs.RAST.CDS.2613 and ERR1022350.contigs.RAST.CDS.2852 and ERR1022350.contigs.RAST.CDS.2112 and ERR1022350.contigs.RAST.CDS.1481 and ERR1022350.contigs.RAST.CDS.1294 and ERR1022350.contigs.RAST.CDS.1467 and ERR1022350.contigs.RAST.CDS.1090 and ERR1022350.contigs.RAST.CDS.1742 and ERR1022350.contigs.RAST.CDS.2111 and ERR1022350.contigs.RAST.CDS.731 and ERR1022350.contigs.RAST.CDS.1049 and ERR1022350.contigs.RAST.CDS.1485 and ERR1022350.contigs.RAST.CDS.842 and ERR1022350.contigs.RAST.CDS.209 and ERR1022350.contigs.RAST.CDS.1846 and ERR1022350.contigs.RAST.CDS.1108 and ERR1022350.contigs.RAST.CDS.1477 and ERR1022350.contigs.RAST.CDS.1484 and unknown gene and ERR1022350.contigs.RAST.CDS.218 and unknown gene and (ERR1022350.contigs.RAST.CDS.681 or ERR1022350.contigs.RAST.CDS.2738) and ERR1022350.contigs.RAST.CDS.1479 and ERR1022350.contigs.RAST.CDS.2717 and ERR1022350.contigs.RAST.CDS.1146 and ERR1022350.contigs.RAST.CDS.1754 and ERR1022350.contigs.RAST.CDS.1482 and ERR1022350.contigs.RAST.CDS.220 and ERR1022350.contigs.RAST.CDS.1110 and (ERR1022350.contigs.RAST.CDS.680 or ERR1022350.contigs.RAST.CDS.2739) and ERR1022350.contigs.RAST.CDS.1516 and ERR1022350.contigs.RAST.CDS.1492 and ERR1022350.contigs.RAST.CDS.1488 and ERR1022350.contigs.RAST.CDS.1493 and ERR1022350.contigs.RAST.CDS.1483 and ERR1022350.contigs.RAST.CDS.703 and ERR1022350.contigs.RAST.CDS.483 and ERR1022350.contigs.RAST.CDS.2024 and ERR1022350.contigs.RAST.CDS.1478 and ERR1022350.contigs.RAST.CDS.2444 and unknown gene and ERR1022350.contigs.RAST.CDS.1827 and ERR1022350.contigs.RAST.CDS.1486 and unknown gene and ERR1022350.contigs.RAST.CDS.1501 and ERR1022350.contigs.RAST.CDS.452 and ERR1022350.contigs.RAST.CDS.1466 and unknown gene and ERR1022350.contigs.RAST.CDS.1494 and ERR1022350.contigs.RAST.CDS.1863 and ERR1022350.contigs.RAST.CDS.1495 and ERR1022350.contigs.RAST.CDS.1487 and ERR1022350.contigs.RAST.CDS.759 and ERR1022350.contigs.RAST.CDS.1845 and ERR1022350.contigs.RAST.CDS.1862 and ERR1022350.contigs.RAST.CDS.2824 and ERR1022350.contigs.RAST.CDS.1295 and ERR1022350.contigs.RAST.CDS.1480 and ERR1022350.contigs.RAST.CDS.1475 and ERR1022350.contigs.RAST.CDS.2593 and ERR1022350.contigs.RAST.CDS.1491 and ERR1022350.contigs.RAST.CDS.1464 and ERR1022350.contigs.RAST.CDS.1089 and ERR1022350.contigs.RAST.CDS.2878 and ERR1022350.contigs.RAST.CDS.2773 and ERR1022350.contigs.RAST.CDS.1051 and ERR1022350.contigs.RAST.CDS.1489.
- -> RNA transcription in the cytosol. RNA transcription, encoded by ERR1022350.contigs.RAST.CDS.1150 and ERR1022350.contigs.RAST.CDS.1465 and ERR1022350.contigs.RAST.CDS.2584 and unknown genes and ERR1022350.contigs.RAST.CDS.2107 and ERR1022350.contigs.RAST.CDS.2145 and ERR1022350.contigs.RAST.CDS.2308 and ERR1022350.contigs.RAST.CDS.2523 and unknown gene and ERR1022350.contigs.RAST.CDS.2108 and ERR1022350.contigs.RAST.CDS.1856.
Boundary reactions, cytosol, leaves the system: 4-Hydroxy-benzyl alcohol; 5-deoxyribose.
Boundary reactions, extracellular space, both ways: meso-2,6-Diaminoheptanedioate; 4-Aminobenzoate; Acetate; Acetaldehyde; N-acetyl-D-glucosamine; Adenosylcobalamin; L-alanine; L-alanyl-L-aspartate; L-alanyl-L-glutamine; L-alanyl-L-glutamate; L-alanylglycine; L-alanyl-L-histidine; L-alanyl-L-leucine; L-alanyl-L-threonine; L-arabinose; Arabinotriose; Arbutin; L-asparagine; beta-glucans; Biotin; calcium(2+); Cadmium; L-cysteinylglycine; cholesterol; Citrate; Chloride; Carbon dioxide; Co2+; chromate; Cu2+; L-cysteine; Ethanol; Fe2+; Fe3+; Folate; Formate; D-Fructose; L-fucose; Fumarate; D-Galactose; galactitol; D-Glucosamine; D-glucose; L-glutamate; Glycine; Glycyl-L-asparagine; Glycyl-L-aspartate; Glycerol; Gly-Cys; Glycyl-L-glutamine; Glycyl-L-glutamate; Glycylleucine; Glycyl-L-methionine; Glycylphenylalanine; Glycylproline; Glycyl-L-tyrosine; proton; Water; Hydrogen sulfide; Hg2+; Hypoxanthine; L-isoleucine; potassium; D-lactate; L-lactate; Lactose; L-leucine; Maltose; D-Mannose; Alpha-mannan, yeast, has a MW of about 25000 (PMID: 5461381), equals ~ 140 mannose units. ID according to iMM904; L-methionine; L-methionyl-L-alanine; magnesium; Mn2+; D-Mannitol; Menaquinone 7; Menaquinone 8; Sodium; Nicotinamide; Ammonium; Nitrate; O2; octadecanoate (n-C18:0); Ornithine; Orotate; Lead; Protoheme; hydrogenphosphate; (R)-Pantothenate; L-proline; Putrescine; Pyridoxal; Pyridoxal 5-phosphate; Pyruvate; Ubiquinone-8; Riboflavin; Salicin; D-glucitol; sulfate; Spermidine; Succinate; Sucrose; Thiamin; Thymidine; Trehalose; L-tryptophan; thiosulfate(2-); uracil; L-valine; aldehydo-D-xylose; Xyloglucan; Zinc.
Boundary reactions, cytosol, both ways: Produced biomass; Peptidoglycan polymer (n-1 subunits).